One subsystem of Model Exported from COBRA Toolbox (hongzhonglu/yeast_GEM_multi_omics_analysis), a genome-scale metabolic model of Saccharomyces cerevisiae S288C: 72 reactions and 3 genes.

1. laurate transport, cytoplasm-ER membrane
   laurate (s_1065) ⇌ laurate (s_2832)  (cytoplasm)

2. myristate transport, cytoplasm-ER membrane
   myristate (s_1161) ⇌ myristate (s_2835)  (cytoplasm)

3. palmitate transport, cytoplasm-ER membrane
   palmitate (s_1286) ⇌ palmitate (s_2836)  (cytoplasm)

4. palmitoleate transport, cytoplasm-ER membrane
   palmitoleate (s_1293) ⇌ palmitoleate (s_2837)  (cytoplasm)

5. stearate transport, cytoplasm-ER membrane
   stearate (s_1449) ⇌ stearate (s_2838)  (cytoplasm)

6. oleate transport, cytoplasm-ER membrane
   oleate (s_1260) ⇌ oleate (s_2839)  (cytoplasm)

7. malonyl-CoA transport, cytoplasm-ER membrane
   malonyl-CoA (s_1101) ⇌ malonyl-CoA (s_2782)  (cytoplasm)

8. lauroyl-CoA transport, cytoplasm-ER membrane
   lauroyl-CoA (s_1073) ⇌ lauroyl-CoA (s_2781)  (cytoplasm)

9. myristoyl-CoA transport, cytoplasm-ER membrane
   myristoyl-CoA (s_1176) ⇌ myristoyl-CoA (s_2787)  (cytoplasm)

10. palmitoyl-CoA transport, cytoplasm-ER membrane
   palmitoyl-CoA (s_1302) ⇌ palmitoyl-CoA (s_2789)  (cytoplasm)

11. palmitoleoyl-CoA transport, cytoplasm-ER membrane
   palmitoleoyl-CoA(4-) (s_2877) ⇌ palmitoleoyl-CoA(4-) (s_2819)  (cytoplasm)

12. stearoyl-CoA transport, cytoplasm-ER membrane
   stearoyl-CoA (s_1454) ⇌ stearoyl-CoA (s_2791)  (cytoplasm)

13. oleoyl-CoA transport, cytoplasm-ER membrane
   oleoyl-CoA (s_1262) ⇌ oleoyl-CoA (s_2821)  (cytoplasm)

14. icosanoyl-CoA transport, cytoplasm-ER membrane
   icosanoyl-CoA (s_2878) ⇌ icosanoyl-CoA (s_2793)  (cytoplasm)

15. docosanoyl-CoA transport, cytoplasm-ER membrane
   docosanoyl-CoA (s_2880) ⇌ docosanoyl-CoA (s_2795)  (cytoplasm)

16. tetracosanoyl-CoA transport, cytoplasm-ER membrane
   tetracosanoyl-CoA (s_1479) ⇌ tetracosanoyl-CoA (s_2797)  (cytoplasm)

17. hexacosanoyl-CoA transport, cytoplasm-ER membrane
   hexacosanoyl-CoA (s_0816) ⇌ hexacosanoyl-CoA (s_2816)  (cytoplasm)

18. H+ transport, cytoplasm-ER membrane
   H+ (s_0794) ⇌ H+ (s_2783)  (cytoplasm)

19. H2O transport, cytoplasm-ER membrane
   H2O (s_0803) ⇌ H2O (s_2808)  (cytoplasm)
   Genes: AQY2 [YLL052C] or AQY1 [YPR192W]

20. CO2 transport, cytoplasm-ER membrane
   CO2 (s_0456) ⇌ CO2 (s_2784)  (cytoplasm)

21. coenzyme A transport, cytoplasm-ER membrane
   CoA (s_0529) ⇌ CoA (s_2785)  (cytoplasm)

22. NADPH transport, cytoplasm-ER membrane
   NADPH (s_1212) ⇌ NADPH (s_2799)  (cytoplasm)

23. NADP(+) transport, cytoplasm-ER membrane
   NADP(+) (s_1207) ⇌ NADP(+) (s_2800)  (cytoplasm)

24. O2 transport, cytoplasm-ER membrane
   oxygen (s_1275) ⇌ oxygen (s_2817)  (cytoplasm)

25. NADH transport, cytoplasm-ER membrane
   NADH (s_1203) ⇌ NADH (s_2818)  (cytoplasm)

26. NAD transport, cytoplasm-ER membrane
   NAD (s_1198) ⇌ NAD (s_2820)  (cytoplasm)

27. glycerol 3-phosphate transport, cytoplasm-ER membrane
   glycerol 3-phosphate (s_0767) ⇌ glycerol 3-phosphate (s_2934)  (cytoplasm)

28. dihydroxyacetone phosphate transport, cytoplasm-ER membrane
   dihydroxyacetone phosphate (s_0629) ⇌ dihydroxyacetone phosphate (s_2939)  (cytoplasm)

29. diphosphate transport, cytoplasm-ER membrane
   diphosphate (s_0633) ⇌ diphosphate (s_2834)  (cytoplasm)

30. phosphate transport, cytoplasm-ER membrane
   phosphate (s_1322) ⇌ phosphate (s_2966)  (cytoplasm)

31. CTP transport, cytoplasm-ER membrane
   CTP (s_0539) ⇌ CTP (s_3083)  (cytoplasm)

32. CDP transport, cytoplasm-ER membrane
   CDP (s_0467) ⇌ CDP (s_3215)  (cytoplasm)

33. CMP transport, cytoplasm-ER membrane
   CMP (s_0526) ⇌ CMP (s_3108)  (cytoplasm)

34. CDP-ethanolamine transport, cytoplasm-ER membrane
   CDP-ethanolamine (s_0474) ⇌ CDP-ethanolamine (s_3216)  (cytoplasm)

35. CDP-choline transport, cytoplasm-ER membrane
   CDP-choline (s_0469) ⇌ CDP-choline (s_3217)  (cytoplasm)

36. ATP transport, cytoplasm-ER membrane
   ATP (s_0434) ⇌ ATP (s_2831)  (cytoplasm)

37. AMP transport, cytoplasm-ER membrane
   AMP (s_0423) ⇌ AMP (s_2833)  (cytoplasm)

38. L-serine transport, cytoplasm-ER membrane
   L-serine (s_1039) ⇌ L-serine (s_3107)  (cytoplasm)
   Genes: GAP1 [YKR039W]

39. myo-inositol transport, cytoplasm-ER membrane
   myo-inositol (s_1153) ⇌ myo-inositol (s_3117)  (cytoplasm)

40. S-adenosyl-L-methionine transport, cytoplasm-ER membrane
   S-adenosyl-L-methionine (s_1416) ⇌ S-adenosyl-L-methionine (s_3182)  (cytoplasm)

41. S-adenosyl-L-homocysteine transport, cytoplasm-ER membrane
   S-adenosyl-L-homocysteine (s_1413) ⇌ S-adenosyl-L-homocysteine (s_3183)  (cytoplasm)

42. episterol transport, cytoplasm-ER membrane
   episterol (s_0657) ⇌ episterol (s_3432)  (cytoplasm)

43. fecosterol transport, cytoplasm-ER membrane
   fecosterol (s_0700) ⇌ fecosterol (s_3435)  (cytoplasm)

44. lanosterol transport, cytoplasm-ER membrane
   lanosterol (s_1059) ⇌ lanosterol (s_3438)  (cytoplasm)

45. ergosterol transport, cytoplasm-ER membrane
   ergosterol (s_0666) ⇌ ergosterol (s_3441)  (cytoplasm)

46. zymosterol transport, cytoplasm-ER membrane
   zymosterol (s_1569) ⇌ zymosterol (s_3444)  (cytoplasm)

47. diglyceride (1-16:0, 2-16:1) transport, cytoplasm-ER membrane
   diglyceride (1-16:0, 2-16:1) (s_3497) ⇌ diglyceride (1-16:0, 2-16:1) (s_2967)  (cytoplasm)

48. diglyceride (1-16:1, 2-16:1) transport, cytoplasm-ER membrane
   diglyceride (1-16:1, 2-16:1) (s_3500) ⇌ diglyceride (1-16:1, 2-16:1) (s_2969)  (cytoplasm)

49. diglyceride (1-18:0, 2-16:1) transport, cytoplasm-ER membrane
   diglyceride (1-18:0, 2-16:1) (s_3502) ⇌ diglyceride (1-18:0, 2-16:1) (s_2971)  (cytoplasm)

50. diglyceride (1-18:1, 2-16:1) transport, cytoplasm-ER membrane
   diglyceride (1-18:1, 2-16:1) (s_3504) ⇌ diglyceride (1-18:1, 2-16:1) (s_2973)  (cytoplasm)

51. diglyceride (1-16:0, 2-18:1) transport, cytoplasm-ER membrane
   diglyceride (1-16:0, 2-18:1) (s_3506) ⇌ diglyceride (1-16:0, 2-18:1) (s_2968)  (cytoplasm)

52. diglyceride (1-16:1, 2-18:1) transport, cytoplasm-ER membrane
   diglyceride (1-16:1, 2-18:1) (s_3508) ⇌ diglyceride (1-16:1, 2-18:1) (s_2970)  (cytoplasm)

53. diglyceride (1-18:0, 2-18:1) transport, cytoplasm-ER membrane
   diglyceride (1-18:0, 2-18:1) (s_3510) ⇌ diglyceride (1-18:0, 2-18:1) (s_2972)  (cytoplasm)

54. diglyceride (1-18:1, 2-18:1) transport, cytoplasm-ER membrane
   diglyceride (1-18:1, 2-18:1) (s_3512) ⇌ diglyceride (1-18:1, 2-18:1) (s_2974)  (cytoplasm)

55. 1-phosphatidyl-1D-myo-inositol (1-16:0, 2-16:1) transport, cytoplasm-ER membrane
   1-phosphatidyl-1D-myo-inositol (1-16:0, 2-16:1) (s_3545) ⇌ 1-phosphatidyl-1D-myo-inositol (1-16:0, 2-16:1) (s_3118)  (cytoplasm)

56. 1-phosphatidyl-1D-myo-inositol (1-16:1, 2-16:1) transport, cytoplasm-ER membrane
   1-phosphatidyl-1D-myo-inositol (1-16:1, 2-16:1) (s_3547) ⇌ 1-phosphatidyl-1D-myo-inositol (1-16:1, 2-16:1) (s_3119)  (cytoplasm)

57. 1-phosphatidyl-1D-myo-inositol (1-18:0, 2-16:1) transport, cytoplasm-ER membrane
   1-phosphatidyl-1D-myo-inositol (1-18:0, 2-16:1) (s_3549) ⇌ 1-phosphatidyl-1D-myo-inositol (1-18:0, 2-16:1) (s_3120)  (cytoplasm)

58. 1-phosphatidyl-1D-myo-inositol (1-18:1, 2-16:1) transport, cytoplasm-ER membrane
   1-phosphatidyl-1D-myo-inositol (1-18:1, 2-16:1) (s_3551) ⇌ 1-phosphatidyl-1D-myo-inositol (1-18:1, 2-16:1) (s_3121)  (cytoplasm)

59. 1-phosphatidyl-1D-myo-inositol (1-16:0, 2-18:1) transport, cytoplasm-ER membrane
   1-phosphatidyl-1D-myo-inositol (1-16:0, 2-18:1) (s_3553) ⇌ 1-phosphatidyl-1D-myo-inositol (1-16:0, 2-18:1) (s_3122)  (cytoplasm)

60. 1-phosphatidyl-1D-myo-inositol (1-16:1, 2-18:1) transport, cytoplasm-ER membrane
   1-phosphatidyl-1D-myo-inositol (1-16:1, 2-18:1) (s_3555) ⇌ 1-phosphatidyl-1D-myo-inositol (1-16:1, 2-18:1) (s_3123)  (cytoplasm)

61. 1-phosphatidyl-1D-myo-inositol (1-18:0, 2-18:1) transport, cytoplasm-ER membrane
   1-phosphatidyl-1D-myo-inositol (1-18:0, 2-18:1) (s_3557) ⇌ 1-phosphatidyl-1D-myo-inositol (1-18:0, 2-18:1) (s_3124)  (cytoplasm)

62. 1-phosphatidyl-1D-myo-inositol (1-18:1, 2-18:1) transport, cytoplasm-ER membrane
   1-phosphatidyl-1D-myo-inositol (1-18:1, 2-18:1) (s_3559) ⇌ 1-phosphatidyl-1D-myo-inositol (1-18:1, 2-18:1) (s_3125)  (cytoplasm)

63. sn-glycero-3-phosphocholine transport, ER membrane-cytoplasm
   sn-glycero-3-phosphocholine (s_3447) ⇌ sn-glycero-3-phosphocholine (s_1433)  (cytoplasm)

64. ergosterol ester transport, ER membrane-cytoplasm
   ergosterol ester backbone (s_3709) ⇌ ergosterol ester backbone (s_0672)  (cytoplasm)
   Note: pseudo-reaction part of the SLIMEr formalism (PR #112); units in mg/gDWh

65. phosphatidyl-L-serine transport, ER membrane-cytoplasm
   phosphatidyl-L-serine backbone (s_3710) ⇌ phosphatidyl-L-serine backbone (s_1337)  (cytoplasm)
   Note: pseudo-reaction part of the SLIMEr formalism (PR #112); units in mg/gDWh

66. phosphatidylcholine transport, ER membrane-cytoplasm
   phosphatidylcholine backbone (s_3711) ⇌ phosphatidylcholine backbone (s_1346)  (cytoplasm)
   Note: pseudo-reaction part of the SLIMEr formalism (PR #112); units in mg/gDWh

67. phosphatidylethanolamine transport, ER membrane-cytoplasm
   phosphatidylethanolamine backbone (s_3712) ⇌ phosphatidylethanolamine backbone (s_1351)  (cytoplasm)
   Note: pseudo-reaction part of the SLIMEr formalism (PR #112); units in mg/gDWh

68. triglyceride transport, ER membrane-cytoplasm
   triglyceride backbone (s_3713) ⇌ triglyceride backbone (s_1524)  (cytoplasm)
   Note: pseudo-reaction part of the SLIMEr formalism (PR #112); units in mg/gDWh

69. phosphatidate transport
   phosphatidate backbone (s_3730) → phosphatidate backbone (s_3731)  (cytoplasm)
   Note: pseudo-reaction part of the SLIMEr formalism (PR #112); units in mg/gDWh

70. diglyceride transport
   diglyceride backbone (s_3732) → diglyceride backbone (s_3733)  (cytoplasm)
   Note: pseudo-reaction part of the SLIMEr formalism (PR #112); units in mg/gDWh

71. sn-2-acyl-1-lysophosphatidylinositol transport
   sn-2-acyl-1-lysophosphatidylinositol backbone (s_3734) → sn-2-acyl-1-lysophosphatidylinositol backbone (s_3735)  (cytoplasm)
   Note: pseudo-reaction part of the SLIMEr formalism (PR #112); units in mg/gDWh

72. ATP transport
   ATP (s_0434) + ADP (s_3987) ⇌ ADP (s_0394) + ATP (s_2831)  (cytoplasm)

Subsystem: Transport [c, erm]